Path2Models BMID000000141822: Phenylalanine, tyrosine and tryptophan biosynthesis
Organism: Delftia acidovorans (strain DSM 14801 / SPH-1)
33 reactions and 51 genes.
The model assigns no subsystems; reactions are grouped by the KEGG pathway of their KEGG reaction, so a group may be only a fragment of its pathway. Arrows are two-way because the pipeline did not curate directions.

1. L-serine hydro-lyase [adding 1-C-(indol-3-yl)glycerol 3-phosphate; L-tryptophan and glyceraldehyde-3-phosphate-forming], EC 4.2.1.20
   H2O + D-glyceraldehyde 3-phosphate + L-tryptophan zwitterion ⇌ L-serine + (1S,2R)-1-C-(indol-3-yl)glycerol 3-phosphate(2-)  (intracellular)
   Genes: trpB or trpB or trpA or MetaCyc_GHK3_3735_MONOMER or MetaCyc_GHK3_5319_MONOMER or MetaCyc_GHK3_5320_MONOMER
   KEGG R02722

2. (1S,2R)-1-C-(indol-3-yl)glycerol 3-phosphate D-glyceraldehyde-3-phosphate-lyase, EC 4.1.2.8, 4.2.1.20
   indole + D-glyceraldehyde 3-phosphate ⇌ (1S,2R)-1-C-(indol-3-yl)glycerol 3-phosphate(2-)  (intracellular)
   Genes: trpA or MetaCyc_GHK3_3735_MONOMER or MetaCyc_GHK3_5319_MONOMER or MetaCyc_GHK3_5320_MONOMER
   KEGG R02340

3. 1-(2-Carboxyphenylamino)-1-deoxy-D-ribulose-5-phosphate carboxy-lyase(cyclizing), EC 4.1.1.48
   H(+) + 1-(2-carboxylatophenylamino)-1-deoxy-D-ribulose 5-phosphate(3-) ⇌ CO(2) + H2O + (1S,2R)-1-C-(indol-3-yl)glycerol 3-phosphate(2-)  (intracellular)
   Genes: trpC or MetaCyc_GHK3_788_MONOMER
   KEGG R03508

4. prephenate hydro-lyase (decarboxylating; phenylpyruvate-forming), EC 1.3.1.12, 4.2.1.51, 4.2.1.91
   H(+) + prephenate ⇌ CO(2) + H2O + keto-phenylpyruvate  (intracellular)
   Genes: pheA
   KEGG R01373

5. L-arogenate hydro-lyase (decarboxylating; L-phenylalanine-forming), EC 4.2.1.51, 4.2.1.91
   H(+) + L-arogenate(1-) ⇌ CO(2) + H2O + L-phenylalanine  (intracellular)
   Genes: pheA
   KEGG R00691

6. Prephenate:NAD+ oxidoreductase(decarboxylating), EC 1.3.1.12, 1.3.1.43, 1.3.1.52
   prephenate + NAD(+) ⇌ NADH(2-) + CO(2) + 3-(4-hydroxyphenyl)pyruvate  (intracellular)
   Genes: DACI_RS23795 or MetaCyc_GHK3_4778_MONOMER
   KEGG R01728

7. L-tyrosine:2-oxoglutarate aminotransferase, EC 2.6.1.1, 2.6.1.5, 2.6.1.57, 2.6.1.9
   2-oxoglutarate + L-tyrosine zwitterion ⇌ 3-(4-hydroxyphenyl)pyruvate + L-glutamate  (intracellular)
   Genes: DACI_RS29165 or DACI_RS00760 or DACI_RS14065 or hisC or DACI_RS10865 or DACI_RS20080 or MetaCyc_GHK3_2197_MONOMER
   KEGG R00734

8. Prephenate:NADP+ oxidoreductase(decarboxylating), EC 1.3.1.13, 1.3.1.43
   CO(2) + 3-(4-hydroxyphenyl)pyruvate + NADPH ⇌ NADP(+) + prephenate  (intracellular)
   Genes: DACI_RS23795
   KEGG R01730

9. Shikimate:NADP+ 3-oxidoreductase, EC 1.1.1.25, 1.1.1.282
   H(+) + NADPH + 3-Dehydroshikimate ⇌ NADP(+) + shikimate  (intracellular)
   Genes: aroE or DACI_RS22355 or MetaCyc_GHK3_4489_MONOMER or MetaCyc_GHK3_1502_MONOMER
   KEGG R02413

10. ATP:shikimate 3-phosphotransferase, EC 2.7.1.71
   H(+) + 3-phosphoshikimate + ADP ⇌ ATP + shikimate  (intracellular)
   Genes: DACI_RS28200 or MetaCyc_GHK3_75_MONOMER or MetaCyc_GHK3_5659_MONOMER
   KEGG R02412

11. Shikimate:pyrroloquinoline-quinone 3-oxidoreductase, EC 1.1.5.8, 1.1.99.25
   3-Dehydroshikimate + pyrroloquinoline quinol(3-) ⇌ pyrroloquinoline quinone + shikimate  (intracellular)
   Genes: aroE or DACI_RS22355
   KEGG R02415

12. shikimate:NAD+ 3-oxidoreductase, EC 1.1.1.-, 1.1.1.25, 1.1.1.282
   H(+) + NADH(2-) + 3-Dehydroshikimate ⇌ shikimate + NAD(+)  (intracellular)
   Genes: aroE or DACI_RS22355
   KEGG R06847

13. L-phenylalanine:NAD+ oxidoreductase (deaminating), EC 1.4.1.20, 1.4.1.9
   H2O + NAD(+) + L-phenylalanine ⇌ H(+) + NADH(2-) + NH4(+) + keto-phenylpyruvate  (intracellular)
   Genes: DACI_RS00760 or DACI_RS10865 or DACI_RS14065 or DACI_RS20080 or hisC or DACI_RS29165
   KEGG R00688

14. chorismate pyruvate-lyase (amino-accepting; anthranilate-forming), EC 4.1.3.27
   H(+) + anthranilate + H2O + pyruvate ⇌ NH4(+) + chorismate(2-)  (intracellular)
   Genes: trpE or DACI_RS03920
   KEGG R00985

15. 5-O-(1-Carboxyvinyl)-3-phosphoshikimate phosphate-lyase (chorismate-forming), EC 4.2.3.5
   chorismate(2-) + phosphate ⇌ 5-O-(1-carboxylatovinyl)-3-phosphonatoshikimate  (intracellular)
   Genes: aroC or MetaCyc_GHK3_5032_MONOMER
   KEGG R01714

16. Phosphoenolpyruvate:3-phosphoshikimate 5-O-(1-carboxyvinyl)-transferase, EC 2.5.1.19
   3-phosphoshikimate + phosphoenolpyruvate ⇌ 5-O-(1-carboxylatovinyl)-3-phosphonatoshikimate + phosphate  (intracellular)
   Genes: DACI_RS23800 or MetaCyc_GHK3_3519_MONOMER or MetaCyc_GHK3_4779_MONOMER
   KEGG R03460

17. Chorismate pyruvate-lyase (amino-accepting), EC 4.1.3.27
   H(+) + anthranilate + pyruvate + L-glutamate ⇌ chorismate(2-) + L-glutamine zwitterion  (intracellular)
   Genes: trpE or DACI_RS03920 or MetaCyc_GHK3_786_MONOMER or MetaCyc_GHK3_770_MONOMER
   KEGG R00986

18. Chorismate pyruvatemutase, EC 5.4.99.5
   chorismate(2-) ⇌ prephenate  (intracellular)
   Genes: pheA or MetaCyc_GHK3_771_MONOMER or MetaCyc_GHK3_4777_MONOMER
   KEGG R01715

19. L-arogenate:2-oxoglutarate aminotransferase, EC 2.6.1.57, 2.6.1.78
   oxaloacetate + L-arogenate(1-) ⇌ L-aspartate(1-) + prephenate  (intracellular)
   Genes: DACI_RS10865 or DACI_RS20080
   KEGG R01731

20. L-arogenate:2-oxoglutarate aminotransferase, EC 2.6.1.79
   2-oxoglutarate + L-arogenate(1-) ⇌ prephenate + L-glutamate  (intracellular)
   Genes: DACI_RS10865 or DACI_RS20080
   KEGG R07276

21. L-Phenylalanine:2-oxoglutarate aminotransferase, EC 2.6.1.1, 2.6.1.24, 2.6.1.42, 2.6.1.5, 2.6.1.57, 2.6.1.58, 2.6.1.60, 2.6.1.7, 2.6.1.9
   2-oxoglutarate + L-phenylalanine ⇌ keto-phenylpyruvate + L-glutamate  (intracellular)
   Genes: DACI_RS10865 or DACI_RS20080 or DACI_RS00760 or DACI_RS14065 or hisC or DACI_RS29165 or MetaCyc_GHK3_3961_MONOMER or MetaCyc_GHK3_2197_MONOMER or MetaCyc_GHK3_4053_MONOMER
   KEGG R00694

22. L-Phenylalanine:oxygen oxidoreductase (deaminating), EC 1.4.3.2
   H2O + dioxygen + L-phenylalanine ⇌ NH4(+) + keto-phenylpyruvate + hydrogen peroxide  (intracellular)
   Genes: DACI_RS00760 or DACI_RS10865 or DACI_RS14065 or DACI_RS20080 or hisC or DACI_RS29165
   KEGG R00689

23. L-Tyrosine:oxygen oxidoreductase (deaminating), EC 1.4.3.2
   H(+) + H2O + dioxygen + L-tyrosine zwitterion ⇌ H(+) + NH4(+) + 3-(4-hydroxyphenyl)pyruvate + hydrogen peroxide  (intracellular)
   Genes: DACI_RS00760 or DACI_RS10865 or DACI_RS14065 or DACI_RS20080 or hisC or DACI_RS29165
   KEGG R00729

24. L-tyrosine:pyruvate aminotransferase, EC 2.6.1.58
   pyruvate + L-tyrosine zwitterion ⇌ 3-(4-hydroxyphenyl)pyruvate + L-alanine zwitterion  (intracellular)
   Genes: DACI_RS00760 or DACI_RS10865 or DACI_RS14065 or DACI_RS20080 or hisC or DACI_RS29165
   KEGG R09254

25. L-phenylalanine:pyruvate aminotransferase, EC 2.6.1.58
   pyruvate + L-phenylalanine ⇌ keto-phenylpyruvate + L-alanine zwitterion  (intracellular)
   Genes: DACI_RS00760 or DACI_RS10865 or DACI_RS14065 or DACI_RS20080 or hisC or DACI_RS29165
   KEGG R00692

26. L-Phenylalanine,tetrahydrobiopterin:oxygen oxidoreductase (4-hydroxylating), EC 1.14.16.1
   5,6,7,8-tetrahydrobiopterin + dioxygen + L-phenylalanine ⇌ H2O + D-erythro-7,8-dihydrobiopterin + L-tyrosine zwitterion  (intracellular)
   Genes: phhA
   KEGG R01795

27. L-serine hydro-lyase (adding indole; L-tryptophan-forming), EC 4.2.1.122, 4.2.1.20
   H2O + L-tryptophan zwitterion ⇌ indole + L-serine  (intracellular)
   Genes: trpB or trpB or trpA or MetaCyc_GHK3_3735_MONOMER or MetaCyc_GHK3_5319_MONOMER or MetaCyc_GHK3_5320_MONOMER
   KEGG R00674

28. Phosphoenolpyruvate:D-erythrose-4-phosphate C-(1-carboxyvinyl)transferase (phosphate hydrolysing, 2-carboxy-2-oxoethyl-forming), EC 2.5.1.54, 4.1.2.15
   H2O + D-erythrose 4-phosphate(2-) + phosphoenolpyruvate ⇌ 7-phospho-2-dehydro-3-deoxy-D-arabino-heptonate + phosphate  (intracellular)
   Genes: DACI_RS07465 or DACI_RS10205 or MetaCyc_GHK3_1508_MONOMER or MetaCyc_GHK3_2065_MONOMER
   KEGG R01826

29. 2-Dehydro-3-deoxy-D-arabino-heptonate 7-phosphate phosphate-lyase (cyclyzing), EC 4.2.3.4, 4.6.1.3
   (-)-3-dehydroquinate + phosphate ⇌ 7-phospho-2-dehydro-3-deoxy-D-arabino-heptonate  (intracellular)
   Genes: aroB or MetaCyc_GHK3_5658_MONOMER
   KEGG R03083

30. N-(5-Phospho-D-ribosyl)anthranilate:pyrophosphate phosphoribosyl-transferase, EC 2.4.2.18
   anthranilate + 5-phosphoribosyl diphosphate ⇌ diphosphate(3-) + N-(5-phosphonato-beta-D-ribosyl)anthranilate  (intracellular)
   Genes: trpD or MetaCyc_GHK3_787_MONOMER
   KEGG R01073

31. N-(5-Phospho-beta-D-ribosyl)anthranilate ketol-isomerase, EC 5.3.1.24
   N-(5-phosphonato-beta-D-ribosyl)anthranilate ⇌ 1-(2-carboxylatophenylamino)-1-deoxy-D-ribulose 5-phosphate(3-)  (intracellular)
   Genes: DACI_RS31690 or MetaCyc_GHK3_5318_MONOMER
   KEGG R03509

32. 3-Dehydroquinate hydro-lyase, EC 4.2.1.10
   H2O + 3-Dehydroshikimate ⇌ (-)-3-dehydroquinate  (intracellular)
   Genes: aroQ or aroQ or MetaCyc_GHK3_2518_MONOMER or MetaCyc_GHK3_4486_MONOMER
   KEGG R03084

33. 3-dehydroshikimate hydro-lyase, EC 4.2.1.118
   3-Dehydroshikimate ⇌ H2O + 3,4-dihydroxybenzoate  (intracellular)
   KEGG R01627